Vitamin B12 metabolism in Escherichia coli P0304777 14
Subsystem of AGORA2 Escherichia coli P0304777 14, a genome-scale metabolic model of Escherichia coli P0304777 14, version 2.01. It holds 20 reactions and 11 genes.

1. adenosylcobinamide-phosphate synthase (ADCPS1), EC 6.3.1.10
   adenosyl-cobyric acid + 1-Aminopropan-2-ol + ATP => Adenosyl cobinamide + ADP + H+ + phosphate  (cytosol)
   Genes: 1116175.3.1399.peg
   MetaNetX MNXR81553

2. Adenosyl cobinamide kinase (ADOCBIK), EC 2.7.1.156
   Adenosyl cobinamide + ATP => Adenosyl cobinamide phosphate + ADP + H+  (cytosol)
   Genes: ECP030477714_RS12335
   MetaNetX MNXR81559

3. Adenosyl cobinamide phosphate guanyltransferase (ACBIPGT), EC 2.7.1.156
   Adenosyl cobinamide phosphate + GTP + H+ => Adenosine-GDP-cobinamide + Diphosphate  (cytosol)
   Genes: 1116175.3.2420_35.peg
   MetaNetX MNXR356

4. Adenosylcobalamin 5-phosphate synthase (ADOCBLS), EC 3.1.3.73
   Adenosine-GDP-cobinamide + N1-(alpha-D-ribosyl)-5,6-dimethylbenzimidazole => Adenosylcobalamin + GMP + H+  (cytosol)
   Genes: 1116175.3.2419_37.peg
   MetaNetX MNXR81563

5. cob(I)alamin adenosyltransferase (CBLAT), EC 2.5.1.17
   ATP + Cob(I)alamin + H+ <=> Adenosylcobalamin + triphosphate(5-)  (cytosol)
   MetaNetX MNXR81874

6. Cobinamide adenyltransferase (CBIAT), EC 2.5.1.17
   ATP + Cobinamide + H+ <=> Adenosyl cobinamide + triphosphate(5-)  (cytosol)
   Genes: ECP030477714_RS08300
   MetaNetX MNXR81868

7. Adenosyl cobinamide kinase (GTP) (ADOCBIK2), EC 2.7.1.156
   Adenosyl cobinamide + GTP => Adenosyl cobinamide phosphate + GDP + H+  (cytosol)
   Genes: ECP030477714_RS12335
   MetaNetX MNXR85460

8. adenosylcobinamide-phosphate synthase (ADCPS2), EC 6.3.1.10
   adenosyl-cobyric acid + D-1-Aminopropan-2-ol O-phosphate + ATP => Adenosyl cobinamide phosphate + ADP + H+ + phosphate  (cytosol)
   Genes: 1116175.3.1399.peg
   MetaNetX MNXR469

9. precorrin-4 C11-methyltransferase (CPC4MT), EC 2.1.1.133
   S-Adenosyl-L-methionine + cobalt-precorrin 4 => S-Adenosyl-L-homocysteine + cobalt-precorrin 5 + H+  (cytosol)
   MetaNetX MNXR68568

10. S adenosyl L methionine precorrin 1 C methyltransferase (P1CM)
   S-Adenosyl-L-methionine + Precorrin 1 <=> S-Adenosyl-L-homocysteine + dihydrosirohydrochlorin  (cytosol)
   Genes: ECP030477714_RS19685
   MetaNetX MNXR6043

11. S adenosyl L methionine uroporphyrinogen III C methyltransferase (UPP3MT3)
   S-Adenosyl-L-methionine + Uroporphyrinogen III <=> S-Adenosyl-L-homocysteine + H+ + Precorrin 1  (cytosol)
   Genes: ECP030477714_RS19685
   MetaNetX MNXR5475

12. sirohydrochlorin dehydrogenase (NAD) (SHCHD2), EC 1.3.1.76, 2.1.1.107
   dihydrosirohydrochlorin + NAD+ => H+ + NADH + sirohydrochlorin  (cytosol)
   Genes: 1116175.3.3883_1.peg or 1116175.3.3883_1.peg
   MetaNetX MNXR69898

13. sirohydrochlorin ferrochelatase (SHCHF), EC 2.1.1.107, 1.3.1.76, 4.99.1.4
   Fe2+ + sirohydrochlorin => 3 H+ + Siroheme  (cytosol)
   Genes: ECP030477714_RS19685
   MetaNetX MNXR69900

14. precorrin-5 C1-methyltransferase (CPC5MT), EC 2.1.1.-
   S-Adenosyl-L-methionine + cobalt-precorrin 5 + H2O => Acetaldehyde + S-Adenosyl-L-homocysteine + cobalt-precorrin 6 + H+  (cytosol)
   MetaNetX MNXR68569

15. Oxygen Independent coproporphyrinogen-III oxidase (CPPPGO2), EC 1.3.99.22
   2 S-Adenosyl-L-methionine + Coproporphyrinogen III => 2 CO2 + 2 5-Deoxyadenosine + 2 L-methionine + Protoporphyrinogen IX  (cytosol)
   Genes: ECP030477714_RS22845
   MetaNetX MNXR1273

16. protoporphyrinogen oxidase (anaerobic) (PPPGO3), EC 1.3.3.4
   3 Fumarate + Protoporphyrinogen IX => Protoporphyrin + 3 Succinate  (cytosol)
   Genes: ECP030477714_RS22770
   MetaNetX MNXR69778

17. cob(II)yrinic acid a,c-diamide reductase (CYRDAR), EC 1.16.8.1
   2 Cob(II)yrinate a,c diamide + NADH => 2 Cob(I)yrinate a,c diamide + H+ + NAD+  (cytosol)
   MetaNetX MNXR71302

18. cob(I)yrinic acid a,c-diamide adenosyltransferase (CYRDAAT), EC 2.5.1.17
   ATP + Cob(I)yrinate a,c diamide + H+ => Adenosyl cobyrinate diamide + triphosphate(5-)  (cytosol)
   Genes: 1116175.3.1632_29.peg
   MetaNetX MNXR82082

19. L threonine kinase (LTHRK), EC 2.7.1.177
   ATP + L-threonine => ADP + H+ + L-Threonine O-3-phosphate  (cytosol)
   MetaNetX MNXR27465

20. alpha-ribazole 5-phosphate phosphatase (RZ5PP), EC 3.1.3.-
   N1-(5-Phospho-alpha-D-ribosyl)-5,6-dimethylbenzimidazole + H2O => phosphate + N1-(alpha-D-ribosyl)-5,6-dimethylbenzimidazole  (cytosol)
   Genes: ECP030477714_RS04585
   MetaNetX MNXR4671